Pyrimidine metabolism in Limosilactobacillus reuteri
Subsystem of Lreu_ATCC53608 (Lactobacillus_reuteri_MM41A_GEM), a genome-scale metabolic model of Limosilactobacillus reuteri. It holds 3 reactions and 2 genes.
The model file names no subsystems; reactions are grouped by the subsystem or pathway that their identifiers have in BiGG, VMH, KEGG or MetaCyc, so a group may be only a fragment of its pathway.

- Cytosine + Alpha-D-Ribose 1-phosphate ⇌ Cytidine + Phosphate in the cytosol. Pyrimidine-nucleoside phosphorylase (cytosine) (EC 2.4.2.2), encoded by LRATCC53608_RS09420.
- Cytidine + ITP → CMP + H+ + IDP in the cytosol. ITP:cytidine 5'-phosphotransferase (EC 2.7.1.48), encoded by LRATCC53608_RS03925.
- ITP + Uridine → H+ + IDP + UMP in the cytosol. Uridine kinase (ITP:Uridine) (EC 2.7.1.48), encoded by LRATCC53608_RS03925.